One subsystem of E. coli iJR904 (bioasp/meneco-pp), a genome-scale metabolic model of an organism or community that the file does not name: 70 reactions.
The model file names no subsystems; reactions are grouped by the subsystem or pathway that their identifiers have in BiGG, VMH, KEGG or MetaCyc, so a group may be only a fragment of its pathway.

1. ABUTt2
   4-Aminobutanoate [extraorganism] + H+ [extraorganism] => H+ [cytosol] + 4-Aminobutanoate [cytosol]

2. Acetoacetate transport via proton symport
   Acetoacetate [extraorganism] + H+ [extraorganism] <=> H+ [cytosol] + Acetoacetate [cytosol]

3. Acetaldehyde reversible transport
   Acetaldehyde [extraorganism] <=> Acetaldehyde [cytosol]

4. N-acetyl-D-mannosamine transport via PTS
   N-Acetyl-D-mannosamine [extraorganism] + Phosphoenolpyruvate [cytosol] => Pyruvate [cytosol] + N-Acetyl-D-mannosamine 6-phosphate [cytosol]

5. N-acetylneuraminate proton symport
   N-Acetylneuraminate [extraorganism] + H+ [extraorganism] => H+ [cytosol] + N-Acetylneuraminate [cytosol]

6. Acetate reversible transport via proton symport
   Acetate [extraorganism] + H+ [extraorganism] <=> Acetate [cytosol] + H+ [cytosol]

7. 2 oxoglutarate reversible transport via symport
   2-Oxoglutarate [extraorganism] + H+ [extraorganism] <=> H+ [cytosol] + 2-Oxoglutarate [cytosol]

8. L alanine reversible transport via proton symport
   ala-L [extraorganism] + H+ [extraorganism] <=> H+ [cytosol] + ala-L [cytosol]

9. ASPt2
   asp-L [extraorganism] + H+ [extraorganism] => H+ [cytosol] + asp-L [cytosol]

10. Aspartate transport via proton symport (2 H)
   asp-L [extraorganism] + 2 H+ [extraorganism] => 2 H+ [cytosol] + asp-L [cytosol]

11. L-asparate transport via proton symport (3 H)
   asp-L [extraorganism] + 3 H+ [extraorganism] => 3 H+ [cytosol] + asp-L [cytosol]

12. Butyrate transport via proton symport, reversible
   Butyrate (n-C4:0) [extraorganism] + H+ [extraorganism] <=> Butyrate (n-C4:0) [cytosol] + H+ [cytosol]

13. Lysine/Cadaverine antiporter
   1,5-Diaminopentane [cytosol] + H+ [extraorganism] + lys-L [extraorganism] => H+ [cytosol] + 1,5-Diaminopentane [extraorganism] + lys-L [cytosol]

14. L lysine reversible transport via proton symport
   H+ [extraorganism] + lys-L [extraorganism] <=> H+ [cytosol] + lys-L [cytosol]

15. Cob(1)alamin transport via ABC system, EC 3.6.3.33
   ATP C10H12N5O13P3 [cytosol] + Cob(I)alamin [extraorganism] + H2O [cytosol] => ADP C10H12N5O10P2 [cytosol] + H+ [cytosol] + Cob(I)alamin [cytosol] + Phosphate [cytosol]

16. CHLt2r
   Choline C5H14NO [extraorganism] + H+ [extraorganism] <=> Choline C5H14NO [cytosol] + H+ [cytosol]

17. CO2 transporter via diffusion
   CO2 [extraorganism] <=> CO2 [cytosol]

18. Carnitine/butyrobetaine antiporter
   L-Carnitine [extraorganism] + Gamma-butyrobetaine [cytosol] => Gamma-butyrobetaine [extraorganism] + L-Carnitine [cytosol]

19. CYTDt2r
   Cytidine [extraorganism] + H+ [extraorganism] <=> H+ [cytosol] + Cytidine [cytosol]

20. Deoxyadenosine transport in via proton symport
   dad-2 [extraorganism] + H+ [extraorganism] => H+ [cytosol] + dad-2 [cytosol]

21. M-diaminopimelic acid ABC transport
   Meso-2,6-Diaminoheptanedioate [extraorganism] + ATP C10H12N5O13P3 [cytosol] + H2O [cytosol] => ADP C10H12N5O10P2 [cytosol] + H+ [cytosol] + Phosphate [cytosol] + Meso-2,6-Diaminoheptanedioate [cytosol]

22. Deoxycytidine transport in via proton symport
   Deoxycytidine [extraorganism] + H+ [extraorganism] => H+ [cytosol] + Deoxycytidine [cytosol]

23. Deoxyinosine transport in via proton symport
   Deoxyinosine [extraorganism] + H+ [extraorganism] => H+ [cytosol] + Deoxyinosine [cytosol]

24. DSERt2r
   H+ [extraorganism] + ser-D [extraorganism] <=> H+ [cytosol] + ser-D [cytosol]

25. Deoxyuridine transport in via proton symport
   Deoxyuridine [extraorganism] + H+ [extraorganism] => H+ [cytosol] + Deoxyuridine [cytosol]

26. D lactate transport via proton symport
   H+ [extraorganism] + lac-D [extraorganism] <=> H+ [cytosol] + lac-D [cytosol]

27. Ethanol reversible transport via proton symport
   Ethanol [extraorganism] + H+ [extraorganism] <=> H+ [cytosol] + Ethanol [cytosol]

28. Formate transport via diffusion
   Formate [extraorganism] <=> Formate [cytosol]

29. Fructose transport via PEP:Pyr PTS (f6p generating)
   D-Fructose [extraorganism] + Phosphoenolpyruvate [cytosol] => Pyruvate [cytosol] + D-Fructose 6-phosphate [cytosol]

30. Fucose 1-phosphate transport via phosphate antiport
   fuc1p-L [extraorganism] + 2 Phosphate [cytosol] => 2 Phosphate [extraorganism] + fuc1p-L [cytosol]

31. L-fucose transport via proton symport
   fuc-L [extraorganism] + H+ [extraorganism] <=> H+ [cytosol] + fuc-L [cytosol]

32. D-glucose transport in via proton symport
   glc-D [extraorganism] + H+ [extraorganism] => H+ [cytosol] + glc-D [cytosol]

33. Glyceraldehyde facilitated diffusion
   D-Glyceraldehyde [extraorganism] <=> D-Glyceraldehyde [cytosol]

34. Glycolate transport via proton symport, reversible
   Glycolate C2H3O3 [extraorganism] + H+ [extraorganism] <=> H+ [cytosol] + Glycolate C2H3O3 [cytosol]

35. Glycerol transport via channel
   Glycerol [cytosol] <=> Glycerol [extraorganism]

36. Glycine reversible transport via proton symport
   Glycine [extraorganism] + H+ [extraorganism] <=> H+ [cytosol] + Glycine [cytosol]

37. Guanine transport
   Guanine [extraorganism] <=> Guanine [cytosol]

38. GUAt2
   Guanine [extraorganism] + H+ [extraorganism] => H+ [cytosol] + Guanine [cytosol]

39. H2O transport via diffusion
   H2O [extraorganism] <=> H2O [cytosol]

40. Hypoxanthine transport
   Hypoxanthine [extraorganism] <=> Hypoxanthine [cytosol]

41. L-idonate transport via proton symport, reversible, EC 3.6.3
   H+ [extraorganism] + idon-L [extraorganism] <=> idon-L [cytosol] + H+ [cytosol]

42. Indole transport via proton symport, reversible
   H+ [extraorganism] + Indole [extraorganism] <=> Indole [cytosol] + H+ [cytosol]

43. Potassium reversible transport  via proton symport
   H+ [extraorganism] + Potassium [extraorganism] <=> H+ [cytosol] + Potassium [cytosol]

44. Lactose transport via proton symport
   H+ [extraorganism] + Lactose C12H22O11 [extraorganism] <=> H+ [cytosol] + Lactose C12H22O11 [cytosol]

45. Maltopentaose transport via ABC system
   ATP C10H12N5O13P3 [cytosol] + H2O [cytosol] + Maltopentaose [extraorganism] => ADP C10H12N5O10P2 [cytosol] + H+ [cytosol] + Phosphate [cytosol] + Maltopentaose [cytosol]

46. Malate transport via proton symport (2 H)
   2 H+ [extraorganism] + mal-L [extraorganism] => 2 H+ [cytosol] + mal-L [cytosol]

47. Malate transport via proton symport (3 H)
   3 H+ [extraorganism] + mal-L [extraorganism] => 3 H+ [cytosol] + mal-L [cytosol]

48. Mannose-6-phosphate transport via phosphate antiport
   D-Mannose 6-phosphate [extraorganism] + 2 Phosphate [cytosol] => 2 Phosphate [extraorganism] + D-Mannose 6-phosphate [cytosol]

49. Melibiose transport in via symport
   H+ [extraorganism] + Melibiose C12H22O11 [extraorganism] => H+ [cytosol] + Melibiose C12H22O11 [cytosol]

50. NACUP
   Nicotinate [extraorganism] => Nicotinate [cytosol]

51. Sodium proton antiporter  HNA is 11
   H+ [extraorganism] + Sodium [cytosol] <=> H+ [cytosol] + Sodium [extraorganism]

52. Sodium proton antiporter (H:NA is 1.5)
   3 H+ [extraorganism] + 2 Sodium [cytosol] => 3 H+ [cytosol] + 2 Sodium [extraorganism]

53. Ammonia reversible transport
   Ammonium [extraorganism] <=> Ammonium [cytosol]

54. NMN permease
   NMN C11H14N2O8P [extraorganism] => NMN C11H14N2O8P [cytosol]

55. NMN transport via NMN glycohydrolase, EC 3.2.2.14
   H2O [cytosol] + NMN C11H14N2O8P [extraorganism] => H+ [cytosol] + Alpha-D-Ribose 5-phosphate [cytosol] + Nicotinamide [cytosol]

56. O2 transport  diffusion
   O2 [extraorganism] <=> O2 [cytosol]

57. Phosphate reversible transport via symport
   H+ [extraorganism] + Phosphate [extraorganism] <=> H+ [cytosol] + Phosphate [cytosol]

58. Pantothenate sodium symporter
   Sodium [extraorganism] + (R)-Pantothenate [extraorganism] => Sodium [cytosol] + (R)-Pantothenate [cytosol]

59. L proline reversible transport via proton symport
   H+ [extraorganism] + pro-L [extraorganism] <=> pro-L [cytosol] + H+ [cytosol]

60. Na+/Proline-L symporter
   Sodium [extraorganism] + pro-L [extraorganism] => pro-L [cytosol] + Sodium [cytosol]

61. L-serine via sodium symport
   Sodium [extraorganism] + ser-L [extraorganism] => Sodium [cytosol] + ser-L [cytosol]

62. THMDt2r
   H+ [extraorganism] + Thymidine C10H14N2O5 [extraorganism] <=> Thymidine C10H14N2O5 [cytosol] + H+ [cytosol]

63. L-threonine  via sodium symport
   Sodium [extraorganism] + thr-L [extraorganism] => thr-L [cytosol] + Sodium [cytosol]

64. Urea transport via facilitate diffusion
   Urea CH4N2O [extraorganism] <=> Urea CH4N2O [cytosol]

65. Uridine transport in via proton symport
   H+ [extraorganism] + Uridine [extraorganism] => H+ [cytosol] + Uridine [cytosol]

66. URIt2r
   H+ [extraorganism] + Uridine [extraorganism] <=> H+ [cytosol] + Uridine [cytosol]

67. Xanthine reversible transport
   Xanthine [extraorganism] <=> Xanthine [cytosol]

68. XTSNt2r
   H+ [extraorganism] + Xanthosine [extraorganism] <=> H+ [cytosol] + Xanthosine [cytosol]

69. Citrate transport via succinate antiport
   Citrate [extraorganism] + Succinate [cytosol] => Succinate [extraorganism] + Citrate [cytosol]

70. Succintate transport via proton symport (3 H)
   3 H+ [extraorganism] + Succinate [extraorganism] => Succinate [cytosol] + 3 H+ [cytosol]

Subsystem: Transport, extracellular